One subsystem of Path2Models BMID000000140510, a genome-scale metabolic model of Sulfobacillus acidophilus (strain TPY): 1 reaction and 2 genes.
The model assigns no subsystems; reactions are grouped by the KEGG pathway of their KEGG reaction, so a group may be only a fragment of its pathway. Arrows are two-way because the pipeline did not curate directions.

1. Acetyl-CoA:carbon-dioxide ligase (ADP-forming), EC 6.4.1.2
   H(+) + malonyl-CoA(5-) + ADP + phosphate ⇌ acetyl-CoA(4-) + ATP + bicarbonate  (intracellular)
   Genes: TPY_2613 or TPY_3297
   KEGG R00742

Subsystem: Tetracycline biosynthesis